Glycine, serine, alanine, and threonine metabolism in Clostridioides difficile R20291
Subsystem of Clostridium difficile R20291 (cgj-tang/MAMBO_MCMC_run), a genome-scale metabolic model of Clostridioides difficile R20291. It holds 5 reactions and 8 genes.
The model file names no subsystems; reactions are grouped by the subsystem or pathway that their identifiers have in BiGG, VMH, KEGG or MetaCyc, so a group may be only a fragment of its pathway.

1. aspartate kinase, irreversible
   L-aspartate(1-) + ATP => 4-Phospho-L-aspartate + ADP  (cytosol)
   Genes: 645463.20.peg.1247 [g166] or 645463.20.peg.2126 [g167]

2. Hydroxypyruvate reductase (L-serine), EC 1.4.1.7
   H+ + 3-hydroxypyruvate + NADH + Ammonium => H2O + NAD+ + L-serine  (cytosol)

3. homoserine dehydrogenase (NADH), EC 1.1.1.3
   L-homoserine + NAD+ <=> L-Aspartate 4-semialdehyde + H+ + NADH  (cytosol)
   Genes: 645463.20.peg.1079 [g464] or 645463.20.peg.1595 [g465] or 645463.20.peg.2491 [g466]

4. 3-Phospho-D-glycerateNAD+ 2-oxidoreductase, EC 1.1.1.95
   3-Phospho-D-glycerate + NAD+ <=> 3-phosphonatooxypyruvate(3-) + H+ + NADH  (cytosol)
   Genes: 645463.20.peg.3412 [g605] or 645463.20.peg.919 [g606]

5. Threonine Aldolase, EC 4.1.2.5
   L-threonine <=> acetaldehyde + Glycine  (cytosol)
   Genes: 645463.20.peg.2672 [g704]

Genes: 645463.20.peg.1247, 645463.20.peg.2126, 645463.20.peg.1079, 645463.20.peg.1595, 645463.20.peg.2491, 645463.20.peg.3412, 645463.20.peg.919, 645463.20.peg.2672